One subsystem of EMBL GEMs Anaerobiospirillum succiniciproducens DSM 6400, a genome-scale metabolic model of Anaerobiospirillum succiniciproducens DSM 6400: 8 reactions and 10 genes.
The model file names no subsystems; reactions are grouped by the subsystem or pathway that their identifiers have in BiGG, VMH, KEGG or MetaCyc, so a group may be only a fragment of its pathway.

1. 4 hydroxyphenylacetate 3 monooxygenase FADH2, EC 1.14.14.9
   FADH2 + O2 + 4-Hydroxyphenylacetate → FAD + H2O + 3-4-Dihydroxyphenylacetate  (cytosol)
   Genes: hpaB

2. 3 4 dihydroxyphenylacetate 2 3 dioxygenase, EC 1.13.11.15
   O2 + 3-4-Dihydroxyphenylacetate → H+ + 2-Hydroxy-5-carboxymethylmuconate-Semialdehyde  (cytosol)
   Genes: hpaD

3. 4 carboxy 2 hydroxymuconate 6 semialdehyde dehydrogenase, EC 1.2.1.60
   H2O + NAD+ + 2-Hydroxy-5-carboxymethylmuconate-Semialdehyde → 2 H+ + NADH + 5-Carboxymethyl-2-hydroxymuconate  (cytosol)
   Genes: hpaE

4. 5 carboxymethyl 2 hydroxymuconate delta isomerase, EC 5.3.3.10
   5-Carboxymethyl-2-hydroxymuconate → 5-Carboxy-2-oxohept-3-enedioate  (cytosol)
   Genes: H524_RS0103460

5. 5 carboxy 2 oxohept 3 enedioate decarboxylation
   H+ + 5-Carboxy-2-oxohept-3-enedioate → CO2 + 2-Hydroxyhepta-2-4-dienedioate  (cytosol)
   Genes: H524_RS0103480 or H524_RS0103485

6. 2hh24dd hydratase
   H2O + 2-Hydroxyhepta-2-4-dienedioate → 4-Hydroxy-2-ketopimelate  (cytosol)
   Genes: hpaH

7. 4h2kpi Lyase, EC 4.1.2.52
   4-Hydroxy-2-ketopimelate → Pyruvate + Succinic semialdehyde  (cytosol)
   Genes: hpaI or WP_084281707.1

8. 4 hydroxyphenylacetate 3 monooxygenase nadh, EC 1.14.14.9
   H+ + NADH + O2 + 4-Hydroxyphenylacetate → H2O + NAD+ + 3-4-Dihydroxyphenylacetate  (cytosol)
   Genes: hpaC or hpaB or (hpaC and hpaB)

Genes: hpaH, hpaI, WP_084281707.1, hpaB, hpaE, H524_RS0103460, hpaD, hpaC, H524_RS0103480, H524_RS0103485

Subsystem: 4 hydroxyphenylacetate catabolism